A KEGG organism pathway
Organism: Chlamydia trachomatis L1/1322/p2 (Prokaryotes > Bacteria > Chlamydiota > Chlamydia)
Projected from a reference pathway through KEGG orthologs, so not all of it need apply to this organism.

## Reaction sequence 1
Step 1: D-Fructose 6-phosphate => D-Glucosamine 6-phosphate. L-Glutamine + D-Fructose 6-phosphate <=> L-Glutamate + D-Glucosamine 6-phosphate (R00768, EC 2.6.1.16). Catalysed by glutamine---fructose-6-phosphate transaminase (isomerizing): L11322_00868.
Step 2: D-Glucosamine 6-phosphate => alpha-D-Glucosamine 1-phosphate. alpha-D-Glucosamine 1-phosphate <=> D-Glucosamine 6-phosphate (R02060, EC 5.4.2.10). Catalysed by phosphoglucosamine mutase: L11322_00867.
Step 3: alpha-D-Glucosamine 1-phosphate => N-Acetyl-alpha-D-glucosamine 1-phosphate. Acetyl-CoA + alpha-D-Glucosamine 1-phosphate <=> CoA + N-Acetyl-alpha-D-glucosamine 1-phosphate (R05332, EC 2.3.1.157). Catalysed by glucosamine-1-phosphate N-acetyltransferase: L11322_00660.
Step 4: N-Acetyl-alpha-D-glucosamine 1-phosphate => UDP-N-acetyl-alpha-D-glucosamine. UTP + N-Acetyl-alpha-D-glucosamine 1-phosphate <=> Diphosphate + UDP-N-acetyl-alpha-D-glucosamine (R00416, EC 2.7.7.23). Catalysed by UDP-N-acetylglucosamine/UDP-N-acetylgalactosamine diphosphorylase: L11322_00756.

## Reaction sequence 2
Step 1: D-Fructose 6-phosphate => D-Glucosamine 6-phosphate. Reaction R00768 (L11322_00868), as in step 1 of reaction sequence 1.
Step 2: D-Glucosamine 6-phosphate => alpha-D-Glucosamine 1-phosphate. Reaction R02060 (L11322_00867), as in step 2 of reaction sequence 1.
Step 3: alpha-D-Glucosamine 1-phosphate => N-Acetyl-alpha-D-glucosamine 1-phosphate. Reaction R05332 (L11322_00660), as in step 3 of reaction sequence 1.
Step 4: N-Acetyl-alpha-D-glucosamine 1-phosphate => UDP-N-acetyl-alpha-D-glucosamine. Reaction R00416 (L11322_00756), as in step 4 of reaction sequence 1.
Step 5: UDP-N-acetyl-alpha-D-glucosamine => UDP-N-acetyl-3-(1-carboxyvinyl)-D-glucosamine. Phosphoenolpyruvate + UDP-N-acetyl-alpha-D-glucosamine <=> UDP-N-acetyl-3-(1-carboxyvinyl)-D-glucosamine + Orthophosphate (R00660, EC 2.5.1.7). Catalysed by UDP-N-acetylglucosamine 1-carboxyvinyltransferase: L11322_00475.
Step 6: UDP-N-acetyl-3-(1-carboxyvinyl)-D-glucosamine => UDP-N-acetylmuramate. UDP-N-acetylmuramate + NAD+ <=> UDP-N-acetyl-3-(1-carboxyvinyl)-D-glucosamine + NADH + H+ (R03191, EC 1.3.1.98). Catalysed by UDP-N-acetylmuramate dehydrogenase: L11322_00884. Alternatively: UDP-N-acetylmuramate + NADP+ <=> UDP-N-acetyl-3-(1-carboxyvinyl)-D-glucosamine + NADPH + H+ (R03192, EC 1.3.1.98). Catalysed by UDP-N-acetylmuramate dehydrogenase: L11322_00884.

## Reaction sequence 3 (genes listed for only part of it)
Step 1: D-Ribulose 5-phosphate => D-Arabinose 5-phosphate. D-Arabinose 5-phosphate <=> D-Ribulose 5-phosphate (R01530, EC 5.3.1.13). Catalysed by arabinose-5-phosphate isomerase: L11322_00414.
Step 2: D-Arabinose 5-phosphate => 3-Deoxy-D-manno-octulosonate 8-phosphate. 3-Deoxy-D-manno-octulosonate 8-phosphate + Orthophosphate <=> Phosphoenolpyruvate + D-Arabinose 5-phosphate + H2O (R03254, EC 2.5.1.55). Catalysed by 2-dehydro-3-deoxyphosphooctonate aldolase (KDO 8-P synthase): L11322_00689.
Step 3: 3-Deoxy-D-manno-octulosonate 8-phosphate => 3-Deoxy-D-manno-octulosonate. Reaction R03350. No gene is listed for this step.
Step 4: 3-Deoxy-D-manno-octulosonate => CMP-3-deoxy-D-manno-octulosonate. CTP + 3-Deoxy-D-manno-octulosonate <=> Diphosphate + CMP-3-deoxy-D-manno-octulosonate (R03351, EC 2.7.7.38). Catalysed by 3-deoxy-manno-octulosonate cytidylyltransferase (CMP-KDO synthetase): L11322_00184.

## Further reactions
- D-Mannose 6-phosphate <=> D-Mannose 1-phosphate (R01818, EC 5.4.2.8). Catalysed by phosphomannomutase: L11322_00301.
- N-Acetyl-alpha-D-galactosamine 1-phosphate => UDP-N-acetyl-D-galactosamine. UTP + N-Acetyl-alpha-D-galactosamine 1-phosphate <=> Diphosphate + UDP-N-acetyl-D-galactosamine (R10183, EC 2.7.7.83). Catalysed by UDP-N-acetylglucosamine/UDP-N-acetylgalactosamine diphosphorylase: L11322_00756.
- D-Glucose 1-phosphate => ADP-glucose. ATP + D-Glucose 1-phosphate <=> Diphosphate + ADP-glucose (R00948, EC 2.7.7.27). Catalysed by glucose-1-phosphate adenylyltransferase: L11322_00514.
- alpha-D-Glucose 6-phosphate <=> D-Fructose 6-phosphate (R13199, EC 5.3.1.9). Catalysed by glucose-6-phosphate isomerase: L11322_00392.

This pathway is Biosynthesis of nucleotide sugars - Chlamydia trachomatis L1/1322/p2.
KEGG pathway ctrp01250
Class: Pathway map

## Modules complete in this genome
- UDP-GlcNAc biosynthesis, prokaryotes, Fru-6P => UDP-GlcNAc (M00909)
